DNA replication - Curtobacterium sp. TXMA1
KEGG pathway curt03030
Organism: Curtobacterium sp. TXMA1 (Prokaryotes > Bacteria > Actinomycetota > Curtobacterium)
The steps and any description are KEGG's general ones. This genome's genes are matched to them by orthology.
Only part of this genome's gene assignments is listed here.
Class: Genetic Information Processing > Replication and repair

Genes
ligA (LCG91_04465): DNA ligase (NAD+) [K01972; EC 6.5.1.2]
dnaB (LCG91_16240): replicative DNA helicase [K02314; EC 5.6.2.3]
dnaG (LCG91_06715): DNA primase [K02316; EC 2.7.7.101]
polA (LCG91_08475): DNA polymerase I [K02335; EC 2.7.7.7]
dnaE (LCG91_06415): DNA polymerase III subunit alpha [K02337; EC 2.7.7.7]
dnaN (LCG91_00010): DNA polymerase III subunit beta [K02338; EC 2.7.7.7]
holA (LCG91_06545): DNA polymerase III subunit delta [K02340; EC 2.7.7.7]
